A KEGG organism pathway
Organism: Gimesia aquarii (Prokaryotes > Bacteria > Planctomycetota > Gimesia)
Projected from a reference pathway through KEGG orthologs, so not all of it need apply to this organism.
Only part of this genome's gene assignments is listed here. (part 5 of 6)

Further reactions:
2-Oxoadipate <=> Glutaryl-CoA. 2-Oxoadipate + CoA + NAD+ <=> Glutaryl-CoA + CO2 + NADH + H+ (R01933, EC 1.2.1.-). Catalysed by dihydrolipoyl dehydrogenase: lpd, lpdA; 2-oxoglutarate dehydrogenase E2 component (dihydrolipoamide succinyltransferase): sucB.
Malonyl-[acyl-carrier protein] + Hexadecanoyl-[acp] <=> 3-Oxostearoyl-[acp]. Hexadecanoyl-[acp] + Malonyl-[acyl-carrier protein] <=> 3-Oxostearoyl-[acp] + Acyl-carrier protein + CO2 (R07762, EC 2.3.1.179). Catalysed by 3-oxoacyl-[acyl-carrier-protein] synthase II: fabF_1, fabF_2, fabF_3, fabF_4, fabF_5, fabF_6.
3-Oxostearoyl-[acp] <=> (3R)-3-Hydroxyoctadecanoyl-[acyl-carrier protein]. 3-Oxostearoyl-[acp] + NADPH + H+ <=> (3R)-3-Hydroxyoctadecanoyl-[acyl-carrier protein] + NADP+ (R07763, EC 1.1.1.100). Catalysed by 3-oxoacyl-[acyl-carrier protein] reductase: fabG_1, phbB, fabG_10.
(3R)-3-Hydroxyoctadecanoyl-[acyl-carrier protein] <=> (2E)-Octadecenoyl-[acp]. (3R)-3-Hydroxyoctadecanoyl-[acyl-carrier protein] <=> (2E)-Octadecenoyl-[acp] + H2O (R07764, EC 2.3.1.-, 4.2.1.-). Catalysed by 3-hydroxyacyl-[acyl-carrier-protein] dehydratase: fabZ_1, fabZ_2, fabZ_3, fabZ_4.
(2E)-Octadecenoyl-[acp] <=> Octadecanoyl-[acyl-carrier protein]. (2E)-Octadecenoyl-[acp] + NADH + H+ <=> Octadecanoyl-[acyl-carrier protein] + NAD+ (R07765, EC 1.3.1.9). Catalysed by enoyl-[acyl-carrier protein] reductase I: fabI_1, fabI_2.
Retinol <=> Retinal. Retinol + NAD+ <=> Retinal + NADH + H+ (R02124, EC 1.1.1.1). Catalysed by alcohol dehydrogenase, propanol-preferring: adhT (V144x_21890).
CoA <=> Acyl-carrier protein. CoA + Apo-[acyl-carrier protein] <=> Adenosine 3',5'-bisphosphate + Acyl-carrier protein (R01625, EC 2.7.8.7). Catalysed by holo-[acyl-carrier protein] synthase: acpS (V144x_11220).
Pantetheine 4'-phosphate <=> Dephospho-CoA. Dephospho-CoA + H2O <=> Pantetheine 4'-phosphate + AMP (R03036, EC 3.6.1.9). Catalysed by nucleoside triphosphate diphosphatase: mazG (V144x_07520).
3-Oxopropanoate <=> beta-Alanine. beta-Alanine + 2-Oxoglutarate <=> 3-Oxopropanoate + L-Glutamate (R00908, EC 2.6.1.19). Catalysed by 4-aminobutyrate aminotransferase / (S)-3-amino-2-methylpropionate transaminase / 5-aminovalerate transaminase: davT_1.
Propanoyl-CoA <=> Propanoyl phosphate. Propanoyl-CoA + Orthophosphate <=> Propanoyl phosphate + CoA (R00921, EC 2.3.1.8). Catalysed by putative phosphotransacetylase: pduL.
Propanoyl-CoA <=> (S)-Methylmalonyl-CoA. (S)-Methylmalonyl-CoA <=> Propanoyl-CoA + CO2 (R00923, EC 4.1.1.-). Catalysed by methylmalonyl-CoA decarboxylase: scpB (V144x_13100).
L-Glutamate <=> L-Glutamine. L-Glutamine + H2O <=> L-Glutamate + Ammonia (R00256, EC 3.5.1.2, 6.3.5.5). Catalysed by carbamoyl-phosphate synthase large subunit: carB; carbamoyl-phosphate synthase small subunit: carA; phosphoribosylformylglycinamidine synthase subunit PurQ / glutaminase: purQ.
2-Oxoglutarate <=> L-Glutamate. 2 L-Glutamate + NADP+ <=> L-Glutamine + 2-Oxoglutarate + NADPH + H+ (R00114, EC 1.4.1.13). Catalysed by glutamate synthase (NADPH) large chain: gltB_3; glutamate synthase (NADPH) small chain: gltB_2.
L-Glutamate <=> (S)-1-Pyrroline-5-carboxylate. (S)-1-Pyrroline-5-carboxylate + NAD+ + 2 H2O <=> L-Glutamate + NADH + H+ (R00707, EC 1.2.1.88). Catalysed by RHH-type transcriptional regulator, proline utilization regulon repressor / proline dehydrogenase / delta 1-pyrroline-5-carboxylate dehydrogenase: rocA1.
2-Oxoglutarate <=> L-Glutamate. L-Glutamate + NAD+ + H2O <=> 2-Oxoglutarate + Ammonia + NADH + H+ (R00243, EC 1.4.1.3). Catalysed by glutamate dehydrogenase (NAD(P)+): gdhA_2.
2-Hydroxy-3-oxopropanoate <=> 2-Dehydro-3-deoxy-D-glucarate. 2-Hydroxy-3-oxopropanoate + Pyruvate <=> 2-Dehydro-3-deoxy-D-glucarate (R03277, EC 4.1.2.20). Catalysed by 2-dehydro-3-deoxyglucarate aldolase: garL_1 (V144x_00670), garL_2 (V144x_16140), garL_3 (V144x_49670).
L-erythro-4-Hydroxyglutamate <=> L-1-Pyrroline-3-hydroxy-5-carboxylate. L-1-Pyrroline-3-hydroxy-5-carboxylate + NAD+ + 2 H2O <=> L-erythro-4-Hydroxyglutamate + NADH + H+ (R04444, EC 1.2.1.88). Catalysed by RHH-type transcriptional regulator, proline utilization regulon repressor / proline dehydrogenase / delta 1-pyrroline-5-carboxylate dehydrogenase: rocA1.
L-erythro-4-Hydroxyglutamate <=> L-1-Pyrroline-3-hydroxy-5-carboxylate. L-1-Pyrroline-3-hydroxy-5-carboxylate + NADP+ + 2 H2O <=> L-erythro-4-Hydroxyglutamate + NADPH + H+ (R04445, EC 1.2.1.88). Catalysed by RHH-type transcriptional regulator, proline utilization regulon repressor / proline dehydrogenase / delta 1-pyrroline-5-carboxylate dehydrogenase: rocA1.
L-erythro-4-Hydroxyglutamate <=> L-4-Hydroxyglutamate semialdehyde. L-erythro-4-Hydroxyglutamate + NADH + H+ <=> L-4-Hydroxyglutamate semialdehyde + NAD+ + H2O (R05051, EC 1.2.1.88). Catalysed by RHH-type transcriptional regulator, proline utilization regulon repressor / proline dehydrogenase / delta 1-pyrroline-5-carboxylate dehydrogenase: rocA1.
Glyoxylate <=> Glycolate. Glycolate + Acceptor <=> Glyoxylate + Reduced acceptor (R00476, EC 1.1.99.14). Catalysed by glycolate dehydrogenase FAD-binding subunit: V144x_35980; glycolate dehydrogenase iron-sulfur subunit: lutA_2.
L-Serine + Glyoxylate <=> Glycine + Hydroxypyruvate. L-Serine + Pyruvate <=> Hydroxypyruvate + L-Alanine (R00585, EC 2.6.1.51). Catalysed by alanine-glyoxylate transaminase / serine-glyoxylate transaminase / serine-pyruvate transaminase: pucG.
Hydroxypyruvate <=> 2-Hydroxy-3-oxopropanoate (R01394, EC 5.3.1.22). Catalysed by hydroxypyruvate isomerase: hyi_1 (V144x_23560).
Glycine <=> L-2-Amino-3-oxobutanoic acid. Acetyl-CoA + Glycine <=> CoA + L-2-Amino-3-oxobutanoic acid (R00371, EC 2.3.1.29). Catalysed by glycine C-acetyltransferase: kbl (V144x_08490).
Glycine <=> L-Threonine. L-Threonine <=> Glycine + Acetaldehyde (R00751, EC 4.1.2.48). Catalysed by threonine aldolase: ltaE (V144x_37630).
L-Threonine <=> L-2-Amino-3-oxobutanoic acid. L-Threonine + NAD+ <=> L-2-Amino-3-oxobutanoic acid + NADH + H+ (R01465, EC 1.1.1.103). Catalysed by threonine 3-dehydrogenase: tdh_1 (V144x_08500).
Ammonia <=> Hydroxylamine. Ammonia + NAD+ + H2O <=> Hydroxylamine + NADH + H+ (R00143, EC 1.7.99.1). Catalysed by hydroxylamine reductase: hcp (V144x_38970).
alpha-Aminopropiononitrile <=> Alanine. alpha-Aminopropiononitrile + 2 H2O <=> Alanine + Ammonia (R03542, EC 3.5.5.1). Catalysed by nitrilase: V144x_47600.
gamma-Amino-gamma-cyanobutanoate <=> Glutamate. gamma-Amino-gamma-cyanobutanoate + 2 H2O <=> Glutamate + Ammonia (R01887, EC 3.5.5.1). Catalysed by nitrilase: V144x_47600.
Acetate <=> Acetyl adenylate. ATP + Acetate <=> Diphosphate + Acetyl adenylate (R00316, EC 6.2.1.1). Catalysed by acetyl-CoA synthetase: acsA.
Acetyl adenylate <=> Acetyl-CoA. Acetyl adenylate + CoA <=> AMP + Acetyl-CoA (R00236, EC 6.2.1.1). Catalysed by acetyl-CoA synthetase: acsA.
Acetaldehyde <=> Acetate. Acetaldehyde + NAD+ + H2O <=> Acetate + NADH + H+ (R00710, EC 1.2.1.3). Catalysed by aldehyde dehydrogenase (NAD+): aldA, betB.
Acetaldehyde <=> Phosphonoacetaldehyde. Phosphonoacetaldehyde + H2O <=> Acetaldehyde + Orthophosphate (R00747, EC 3.11.1.1). Catalysed by phosphonoacetaldehyde hydrolase: phnX (V144x_56570).
alpha-D-Ribose 1,2-cyclic phosphate 5-phosphate <=> D-Ribose 1,5-bisphosphate. alpha-D-Ribose 1,2-cyclic phosphate 5-phosphate + H2O <=> D-Ribose 1,5-bisphosphate (R10205, EC 3.1.4.55). Catalysed by phosphoribosyl 1,2-cyclic phosphate phosphodiesterase: phnP (V144x_35670).
Acetyl phosphate <=> Acetate. Acetyl phosphate + H2O <=> Acetate + Orthophosphate (R00317, EC 3.6.1.7). Catalysed by acylphosphatase: yccX (V144x_20970).
Pyruvate <=> (S)-Lactate. (S)-Lactate + NAD+ <=> Pyruvate + NADH + H+ (R00703, EC 1.1.1.27). Catalysed by L-lactate dehydrogenase: ldh (V144x_11450).
Pyruvate <=> L-Cysteine. L-Cysteine + H2O <=> Hydrogen sulfide + Pyruvate + Ammonia (R00782, EC 4.4.1.13). Catalysed by cysteine-S-conjugate beta-lyase: metB.
L-Cystine <=> Thiocysteine. L-Cystine + H2O <=> Pyruvate + Ammonia + Thiocysteine (R02408, EC 4.4.1.13). Catalysed by cysteine-S-conjugate beta-lyase: metB.
D-Alanine <=> D-Alanyl-D-alanine. ATP + 2 D-Alanine <=> ADP + Orthophosphate + D-Alanyl-D-alanine (R01150, EC 6.3.2.4). Catalysed by D-alanine-D-alanine ligase: ddl (V144x_56720).
L-Cysteine + [Enzyme]-cysteine <=> [Enzyme]-S-sulfanylcysteine. [Enzyme]-cysteine + L-Cysteine <=> [Enzyme]-S-sulfanylcysteine + L-Alanine (R07460, EC 2.8.1.7). Catalysed by cysteine desulfurase: nifS (V144x_55920).
3-Sulfino-L-alanine <=> Hypotaurine. 3-Sulfino-L-alanine <=> Hypotaurine + CO2 (R02466, EC 4.1.1.15). Catalysed by glutamate decarboxylase: gadB.
Taurine <=> L-Cysteate. L-Cysteate <=> Taurine + CO2 (R01682, EC 4.1.1.15). Catalysed by glutamate decarboxylase: gadB.
Phosphoenolpyruvate <=> Pyruvate. Nucleoside triphosphate + Pyruvate <=> NDP + Phosphoenolpyruvate (R02320, EC 2.7.1.40). Catalysed by pyruvate kinase: pyk.
Oxaloacetate <=> L-Aspartate. L-Aspartate + H2O + Oxygen <=> Oxaloacetate + Ammonia + Hydrogen peroxide (R00357, EC 1.4.3.16). Catalysed by L-aspartate oxidase: nadB.
2-Oxoglutarate <=> Succinyl-CoA. 2-Oxoglutarate + CoA + NAD+ <=> Succinyl-CoA + CO2 + NADH + H+ (R08549, EC 1.2.1.105). Catalysed by 2-oxoglutarate dehydrogenase E1 component: sucA; dihydrolipoyl dehydrogenase: lpd, lpdA; 2-oxoglutarate dehydrogenase E2 component (dihydrolipoamide succinyltransferase): sucB.
D-Glutamate <=> D-Glutamine. D-Glutamine + H2O <=> D-Glutamate + Ammonia (R01579, EC 3.5.1.2). Catalysed by phosphoribosylformylglycinamidine synthase subunit PurQ / glutaminase: purQ.
Succinate semialdehyde <=> 2,4-Dihydroxyhept-2-enedioate. Succinate semialdehyde + Pyruvate <=> 2,4-Dihydroxyhept-2-enedioate (R01647, EC 4.1.2.52). Catalysed by 4-hydroxy-2-oxoheptanedioate aldolase: garL_4 (V144x_49890).
(S)-Methylmalonate semialdehyde <=> Methylmalonate. (S)-Methylmalonate semialdehyde + NAD+ + H2O <=> Methylmalonate + NADH + H+ (R03869, EC 1.2.1.3). Catalysed by aldehyde dehydrogenase (NAD+): aldA, betB.
(S)-Methylmalonate semialdehyde <=> L-3-Aminoisobutanoate. L-3-Aminoisobutanoate + 2-Oxoglutarate <=> (S)-Methylmalonate semialdehyde + L-Glutamate (R04188, EC 2.6.1.22). Catalysed by 4-aminobutyrate aminotransferase / (S)-3-amino-2-methylpropionate transaminase / 5-aminovalerate transaminase: davT_1.
D-Phenylalanine <=> Phenylpyruvate. D-Phenylalanine + H2O + Quinone <=> Phenylpyruvate + Ammonia + Hydroquinone (R01374, EC 1.4.5.1). Catalysed by D-amino-acid dehydrogenase: dadA_2 (V144x_37310).
2-Phenylacetamide <=> Phenylacetic acid. 2-Phenylacetamide + H2O <=> Phenylacetic acid + Ammonia (R02540, EC 3.5.1.4). Catalysed by amidase: gatA_1 (V144x_19080).
L-Phenylalanine <=> 2-Phenylacetamide. L-Phenylalanine + Oxygen <=> 2-Phenylacetamide + CO2 (R00698, EC 1.11.1.21). Catalysed by catalase-peroxidase: katG (V144x_02530).
L-Phenylalanine <=> Phenethylamine. L-Phenylalanine <=> Phenethylamine + CO2 (R00699, EC 4.1.1.28). Catalysed by aromatic-L-amino-acid/L-tryptophan decarboxylase: ddc.
L-Tyrosine + 3,4-Dihydroxy-L-phenylalanine <=> Dopaquinone. 3,4-Dihydroxy-L-phenylalanine + L-Tyrosine + Oxygen <=> Dopaquinone + 3,4-Dihydroxy-L-phenylalanine + H2O (R02078, EC 1.14.18.1). Catalysed by tyrosinase: griF.
4-Coumaryl alcohol <=> p-Hydroxyphenyl lignin (R04007, EC 1.11.1.21). Catalysed by catalase-peroxidase: katG.
Coniferyl alcohol <=> Guaiacyl lignin (R02596, EC 1.11.1.21). Catalysed by catalase-peroxidase: katG.
Sinapyl alcohol <=> Syringyl lignin (R03919, EC 1.11.1.21). Catalysed by catalase-peroxidase: katG.
Itaconate <=> Itaconyl-CoA. ATP + Itaconate + CoA <=> ADP + Orthophosphate + Itaconyl-CoA (R02404, EC 6.2.1.5). Catalysed by succinyl-CoA synthetase alpha subunit: sucD_2; succinyl-CoA synthetase beta subunit: sucC.
Itaconate <=> Itaconyl-CoA. Succinyl-CoA + Itaconate <=> Succinate + Itaconyl-CoA (R02407, EC 2.8.3.-). Catalysed by itaconate CoA-transferase: cat1 (V144x_13110).
D-Fructose 6-phosphate <=> D-Fructose 1,6-bisphosphate. Diphosphate + D-Fructose 6-phosphate <=> Orthophosphate + D-Fructose 1,6-bisphosphate (R00764, EC 2.7.1.90). Catalysed by ATP-dependent phosphofructokinase / diphosphate-dependent phosphofructokinase: pfkA1_1, pfkA1_2, pfp.
GTP <=> GMP. GTP + H2O <=> GMP + Diphosphate (R00426, EC 3.6.1.9). Catalysed by nucleoside triphosphate diphosphatase: mazG.
Guanosine 3'-diphosphate 5'-triphosphate <=> Guanosine 3',5'-bis(diphosphate). Guanosine 3'-diphosphate 5'-triphosphate + H2O <=> Guanosine 3',5'-bis(diphosphate) + Orthophosphate (R03409, EC 3.6.1.11, 3.6.1.40). Catalysed by exopolyphosphatase / guanosine-5'-triphosphate,3'-diphosphate pyrophosphatase: ppx (V144x_10560).
GDP <=> GTP. GTP + Pyruvate <=> GDP + Phosphoenolpyruvate (R00430, EC 2.7.1.40). Catalysed by pyruvate kinase: pyk.
Guanine <=> GMP. GMP + Diphosphate <=> Guanine + 5-Phospho-alpha-D-ribose 1-diphosphate (R01229, EC 2.4.2.8). Catalysed by hypoxanthine phosphoribosyltransferase: hpt (V144x_00050).
Xanthine <=> Xanthosine 5'-phosphate. Xanthosine 5'-phosphate + Diphosphate <=> Xanthine + 5-Phospho-alpha-D-ribose 1-diphosphate (R02142, EC 2.4.2.8). Catalysed by hypoxanthine phosphoribosyltransferase: hpt.
Xanthosine 5'-phosphate <=> Xanthosine. Xanthosine 5'-phosphate + H2O <=> Xanthosine + Orthophosphate (R02719, EC 3.1.3.5). Catalysed by 5'-nucleotidase: nagD; 5'/3'-nucleotidase: surE.
Xanthosine <=> Xanthine. Xanthosine + Orthophosphate <=> Xanthine + alpha-D-Ribose 1-phosphate (R02297, EC 2.4.2.1). Catalysed by purine-nucleoside phosphorylase: punA.
Deoxyguanosine <=> dGMP. dGMP + H2O <=> Deoxyguanosine + Orthophosphate (R01968, EC 3.1.3.5). Catalysed by 5'-nucleotidase: nagD; 5'/3'-nucleotidase: surE.
Deoxyguanosine <=> Guanine. Deoxyguanosine + Orthophosphate <=> Guanine + 2-Deoxy-D-ribose 1-phosphate (R01969, EC 2.4.2.1). Catalysed by purine-nucleoside phosphorylase: punA.
Tetrahydrofolate <=> 10-Formyltetrahydrofolate. 10-Formyltetrahydrofolate + H2O <=> Formate + Tetrahydrofolate (R00944, EC 3.5.1.10). Catalysed by formyltetrahydrofolate deformylase: purU (V144x_21450).
Tetrahydrofolate <=> 10-Formyltetrahydrofolate. L-Methionyl-tRNA + 10-Formyltetrahydrofolate <=> Tetrahydrofolate + N-Formylmethionyl-tRNA (R03940, EC 2.1.2.9). Catalysed by methionyl-tRNA formyltransferase: fmt_1 (V144x_11700).
Tetrahydrofolate <=> 5,10-Methenyltetrahydrofolate. 5'-Phosphoribosylglycinamide + 5,10-Methenyltetrahydrofolate + H2O <=> 5'-Phosphoribosyl-N-formylglycinamide + Tetrahydrofolate (R04326, EC 2.1.2.2). Catalysed by phosphoribosylglycinamide formyltransferase 1: purN.
L-Methionine <=> Methanethiol. O-Acetyl-L-homoserine + Methanethiol <=> L-Methionine + Acetate (R00651, EC 2.5.1.49). Catalysed by O-acetylhomoserine (thiol)-lyase: mdeA (V144x_30120).
Adenosine <=> Adenine. Adenosine + Orthophosphate <=> Adenine + alpha-D-Ribose 1-phosphate (R01561, EC 2.4.2.1). Catalysed by purine-nucleoside phosphorylase: punA.
AMP <=> Adenine. AMP + Diphosphate <=> Adenine + 5-Phospho-alpha-D-ribose 1-diphosphate (R00190, EC 2.4.2.7). Catalysed by adenine phosphoribosyltransferase: apt (V144x_52580).
ATP <=> AMP. ATP + H2O <=> AMP + Diphosphate (R00087, EC 3.6.1.9). Catalysed by nucleoside triphosphate diphosphatase: mazG.
3',5'-Cyclic AMP <=> AMP. 3',5'-Cyclic AMP + H2O <=> AMP (R00191, EC 3.1.4.53). Catalysed by 3',5'-cyclic-AMP phosphodiesterase: cpdA_2 (V144x_08730).
dATP <=> dADP. dATP + Pyruvate <=> dADP + Phosphoenolpyruvate (R01138, EC 2.7.1.40). Catalysed by pyruvate kinase: pyk.
dADP <=> dAMP. ATP + dAMP <=> ADP + dADP (R01547, EC 2.7.4.3). Catalysed by adenylate kinase: adk.
dAMP <=> Deoxyadenosine. dAMP + H2O <=> Deoxyadenosine + Orthophosphate (R02088, EC 3.1.3.5). Catalysed by 5'-nucleotidase: nagD; 5'/3'-nucleotidase: surE.
Deoxyadenosine <=> Adenine. Deoxyadenosine + Orthophosphate <=> Adenine + 2-Deoxy-D-ribose 1-phosphate (R02557, EC 2.4.2.1). Catalysed by purine-nucleoside phosphorylase: punA.
1-(5'-Phosphoribosyl)-5-amino-4-imidazolecarboxamide <=> 5-Amino-4-imidazolecarboxyamide. 1-(5'-Phosphoribosyl)-5-amino-4-imidazolecarboxamide + Diphosphate <=> 5-Amino-4-imidazolecarboxyamide + 5-Phospho-alpha-D-ribose 1-diphosphate (R04378, EC 2.4.2.7). Catalysed by adenine phosphoribosyltransferase: apt.
Hypoxanthine <=> Deoxyinosine. Deoxyinosine + Orthophosphate <=> Hypoxanthine + 2-Deoxy-D-ribose 1-phosphate (R02748, EC 2.4.2.1). Catalysed by purine-nucleoside phosphorylase: punA.
IMP <=> Hypoxanthine. IMP + Diphosphate <=> Hypoxanthine + 5-Phospho-alpha-D-ribose 1-diphosphate (R01132, EC 2.4.2.8). Catalysed by hypoxanthine phosphoribosyltransferase: hpt.
Dimethylallyl diphosphate <=> tRNA containing 6-isopentenyladenosine. Dimethylallyl diphosphate + tRNA adenine <=> Diphosphate + tRNA containing 6-isopentenyladenosine (R01122, EC 2.5.1.75). Catalysed by tRNA dimethylallyltransferase: miaA (V144x_04640).
alpha-D-Glucose <=> D-Fructose (R00878, EC 5.3.1.5). Catalysed by xylose isomerase: xylA (V144x_16710).
D-Fructose <=> D-Fructose 6-phosphate. ATP + D-Fructose <=> ADP + D-Fructose 6-phosphate (R00760, EC 2.7.1.4). Catalysed by fructokinase: kdgK_2 (V144x_53460).
D-Fructose 1-phosphate <=> Glycerone phosphate. D-Fructose 1-phosphate <=> Glycerone phosphate + D-Glyceraldehyde (R02568, EC 4.1.2.13). Catalysed by fructose-bisphosphate aldolase, class II: fba.
alpha-D-Glucose <=> beta-D-Glucose (R01602, EC 5.1.3.3). Catalysed by aldose 1-epimerase: mro, galM.
beta-D-Glucose <=> beta-D-Glucose 6-phosphate. ATP + beta-D-Glucose <=> ADP + beta-D-Glucose 6-phosphate (R01600, EC 2.7.1.2). Catalysed by glucokinase: glcK_1, glcK_2, glcK_3.
CTP <=> CMP. CTP + H2O <=> CMP + Diphosphate (R00515, EC 3.6.1.9, 3.6.1.-). Catalysed by nucleoside triphosphate diphosphatase: mazG; nucleoside triphosphate pyrophosphatase: yhdE (V144x_17690).
CMP <=> Cytidine. CMP + H2O <=> Cytidine + Orthophosphate (R00511, EC 3.1.3.5). Catalysed by 5'-nucleotidase: nagD; 5'/3'-nucleotidase: surE.
CDP <=> CMP. ATP + CMP <=> ADP + CDP (R00512, EC 2.7.4.25). Catalysed by CMP/dCMP kinase: cmk (V144x_31140).
dCTP <=> dUTP. dCTP + H2O <=> dUTP + Ammonia (R02325, EC 3.5.4.13). Catalysed by dCTP deaminase: dcd (V144x_07430).
dUDP <=> dUMP. ATP + dUMP <=> ADP + dUDP (R02098, EC 2.7.4.9). Catalysed by dTMP kinase: tmk.
L-Serine <=> 5,10-Methylenetetrahydromethanopterin. L-Serine + 5,6,7,8-Tetrahydromethanopterin <=> 5,10-Methylenetetrahydromethanopterin + Glycine + H2O (R09099, EC 2.1.2.1). Catalysed by glycine hydroxymethyltransferase: glyA.
Uroporphyrinogen I <=> Coproporphyrinogen I. Uroporphyrinogen I <=> Coproporphyrinogen I + 4 CO2 (R04972, EC 4.1.1.37). Catalysed by uroporphyrinogen decarboxylase: hemE.
Heme <=> Heme O. Heme + H2O + trans,trans-Farnesyl diphosphate <=> Heme O + Diphosphate (R07411, EC 2.5.1.141). Catalysed by heme o synthase: ctaB (V144x_49210).
Heme O <=> Heme A. Heme O + H2O + 2 Acceptor <=> Heme A + 2 Reduced acceptor (R07412, EC 1.17.99.9). Catalysed by heme a synthase: ctaA (V144x_49200).
Hydroxyproline <=> L-1-Pyrroline-3-hydroxy-5-carboxylate. Hydroxyproline + NAD+ <=> L-1-Pyrroline-3-hydroxy-5-carboxylate + NADH + H+ (R03291, EC 1.5.1.2). Catalysed by pyrroline-5-carboxylate reductase: proC.
Hydroxyproline <=> L-1-Pyrroline-3-hydroxy-5-carboxylate. Hydroxyproline + NADP+ <=> L-1-Pyrroline-3-hydroxy-5-carboxylate + NADPH + H+ (R03293, EC 1.5.1.2). Catalysed by pyrroline-5-carboxylate reductase: proC.
alpha-D-Ribose 1-phosphate <=> D-Ribose 5-phosphate (R01057, EC 5.4.2.2). Catalysed by phosphoglucomutase: pgcA; phosphomannomutase / phosphoglucomutase: algC_1.
UMP <=> UTP. UTP + H2O <=> UMP + Diphosphate (R00662, EC 3.6.1.9, 3.6.1.-). Catalysed by nucleoside triphosphate diphosphatase: mazG; nucleoside triphosphate pyrophosphatase: yhdE.
UMP <=> Uridine. UMP + H2O <=> Uridine + Orthophosphate (R00963, EC 3.1.3.5). Catalysed by 5'-nucleotidase: nagD; 5'/3'-nucleotidase: surE.
Thiamin diphosphate <=> Thiamin monophosphate. Thiamin diphosphate + H2O <=> Thiamin monophosphate + Orthophosphate (R00615, EC 3.6.1.-). Catalysed by ribosome biogenesis GTPase / thiamine phosphate phosphatase: rsgA_1, rsgA_2.
Thiamin diphosphate <=> Thiamin triphosphate. Thiamin diphosphate + ADP <=> Thiamin triphosphate + AMP (R11319, EC 2.7.4.3). Catalysed by adenylate kinase: adk.
Inositol 1-phosphate <=> myo-Inositol. Inositol 1-phosphate + H2O <=> myo-Inositol + Orthophosphate (R01185, EC 3.1.3.25). Catalysed by myo-inositol-1(or 4)-monophosphatase: suhB.
2-Polyprenyl-6-methoxy-1,4-benzoquinone <=> 2-Polyprenyl-3-methyl-6-methoxy-1,4-benzoquinone. 2-Polyprenyl-6-methoxy-1,4-benzoquinone + S-Adenosyl-L-methionine <=> 2-Polyprenyl-3-methyl-6-methoxy-1,4-benzoquinone + S-Adenosyl-L-homocysteine (R08774). Catalysed by demethylmenaquinone methyltransferase / 2-methoxy-6-polyprenyl-1,4-benzoquinol methylase: ubiE_5.
Links Ubiquinol and Ubiquinone. 2 Ubiquinol + Oxygen + 4 H+ <=> 2 Ubiquinone + 2 H2O + 4 H+ (R11325, EC 7.1.1.7). Catalysed by cytochrome bd ubiquinol oxidase subunit I: cydA (V144x_12140); cytochrome bd ubiquinol oxidase subunit II: cydB (V144x_12130).
meso-2,6-Diaminoheptanedioate <=> UDP-N-acetylmuramoyl-L-alanyl-gamma-D-glutamyl-meso-2,6-diaminopimelate. ATP + UDP-N-acetylmuramoyl-L-alanyl-D-glutamate + meso-2,6-Diaminoheptanedioate <=> ADP + Orthophosphate + UDP-N-acetylmuramoyl-L-alanyl-gamma-D-glutamyl-meso-2,6-diaminopimelate (R02788, EC 6.3.2.13). Catalysed by UDP-N-acetylmuramoyl-L-alanyl-D-glutamate--2,6-diaminopimelate ligase: murE (V144x_34360).
UDP-N-acetylmuramoyl-L-alanyl-gamma-D-glutamyl-meso-2,6-diaminopimelate <=> UDP-N-acetylmuramoyl-L-alanyl-D-glutamyl-6-carboxy-L-lysyl-D-alanyl-D-alanine. ATP + UDP-N-acetylmuramoyl-L-alanyl-gamma-D-glutamyl-meso-2,6-diaminopimelate + D-Alanyl-D-alanine <=> ADP + Orthophosphate + UDP-N-acetylmuramoyl-L-alanyl-D-glutamyl-6-carboxy-L-lysyl-D-alanyl-D-alanine (R04617, EC 6.3.2.10). Catalysed by UDP-N-acetylmuramoyl-tripeptide--D-alanyl-D-alanine ligase: murF (V144x_34350).
UDP-N-acetylmuramoyl-L-alanyl-D-glutamyl-6-carboxy-L-lysyl-D-alanyl-D-alanine <=> Undecaprenyl-diphospho-N-acetylmuramoyl-L-alanyl-D-glutamyl-meso-2,6-diaminopimeloyl-D-alanyl-D-alanine. UDP-N-acetylmuramoyl-L-alanyl-D-glutamyl-6-carboxy-L-lysyl-D-alanyl-D-alanine + di-trans,poly-cis-Undecaprenyl phosphate <=> UMP + Undecaprenyl-diphospho-N-acetylmuramoyl-L-alanyl-D-glutamyl-meso-2,6-diaminopimeloyl-D-alanyl-D-alanine (R05630, EC 2.7.8.13). Catalysed by phospho-N-acetylmuramoyl-pentapeptide-transferase: mraY (V144x_34340).
Undecaprenyl-diphospho-N-acetylmuramoyl-L-alanyl-D-glutamyl-meso-2,6-diaminopimeloyl-D-alanyl-D-alanine <=> Undecaprenyl-diphospho-N-acetylmuramoyl-(N-acetylglucosamine)-L-alanyl-D-glutamyl-meso-2,6-diaminopimeloyl-D-alanyl-D-alanine. Undecaprenyl-diphospho-N-acetylmuramoyl-L-alanyl-D-glutamyl-meso-2,6-diaminopimeloyl-D-alanyl-D-alanine + UDP-N-acetyl-alpha-D-glucosamine <=> Undecaprenyl-diphospho-N-acetylmuramoyl-(N-acetylglucosamine)-L-alanyl-D-glutamyl-meso-2,6-diaminopimeloyl-D-alanyl-D-alanine + UDP (R05032, EC 2.4.1.227). Catalysed by UDP-N-acetylglucosamine--N-acetylmuramyl-(pentapeptide) pyrophosphoryl-undecaprenol N-acetylglucosamine transferase: murG (V144x_34320).
UDP-glucose <=> D-Glucose 1-phosphate. UDP-glucose + H2O <=> UMP + D-Glucose 1-phosphate (R00287, EC 3.6.1.9). Catalysed by nucleoside triphosphate diphosphatase: mazG.
D-Glucuronolactone <=> D-Glucarate. D-Glucuronolactone + NAD+ + 2 H2O <=> D-Glucarate + NADH + H+ (R02957, EC 1.2.1.3). Catalysed by aldehyde dehydrogenase (NAD+): aldA, betB.
5-Dehydro-4-deoxy-D-glucarate <=> 2-Hydroxy-3-oxopropanoate. 5-Dehydro-4-deoxy-D-glucarate <=> Pyruvate + 2-Hydroxy-3-oxopropanoate (R02754, EC 4.1.2.20). Catalysed by 2-dehydro-3-deoxyglucarate aldolase: garL_1, garL_2, garL_3.
L-Xylulose <=> L-Xylulose 1-phosphate. ATP + L-Xylulose <=> ADP + L-Xylulose 1-phosphate (R01902, EC 2.7.1.5). Catalysed by rhamnulokinase: rhaB (V144x_25690).
Indole-3-acetaldehyde <=> Indole-3-acetate. Indole-3-acetaldehyde + NAD+ + H2O <=> Indole-3-acetate + NADH + H+ (R02678, EC 1.2.1.3). Catalysed by aldehyde dehydrogenase (NAD+): aldA, betB.
(Indol-3-yl)acetamide <=> Indole-3-acetate. (Indol-3-yl)acetamide + H2O <=> Indole-3-acetate + Ammonia (R03096, EC 3.5.1.4). Catalysed by amidase: gatA_1.
3-Indoleacetonitrile <=> Indole-3-acetate. 3-Indoleacetonitrile + 2 H2O <=> Indole-3-acetate + Ammonia (R03093, EC 3.5.5.1). Catalysed by nitrilase: V144x_47600.
3-Hydroxyanthranilate <=> Cinnavalininate. 2 3-Hydroxyanthranilate + 4 Oxygen <=> Cinnavalininate + 2 Superoxide + 2 Hydrogen peroxide + 2 H+ (R02670, EC 1.11.1.21, 1.11.1.6). Catalysed by catalase: katA (V144x_12530), katB (V144x_13680); catalase-peroxidase: katG.
Nicotinate D-ribonucleotide <=> Nicotinate. Nicotinate D-ribonucleotide + Diphosphate + ADP + Orthophosphate <=> Nicotinate + 5-Phospho-alpha-D-ribose 1-diphosphate + ATP + H2O + H+ (R01724, EC 6.3.4.21). Catalysed by nicotinate phosphoribosyltransferase: pncB2 (V144x_19220).
Nicotinate D-ribonucleotide <=> Deamino-NAD+. Deamino-NAD+ + H2O <=> AMP + Nicotinate D-ribonucleotide (R03004, EC 3.6.1.9). Catalysed by nucleoside triphosphate diphosphatase: mazG.
Nicotinate D-ribonucleotide <=> Nicotinate D-ribonucleoside. Nicotinate D-ribonucleotide + H2O <=> Nicotinate D-ribonucleoside + Orthophosphate (R03346, EC 3.1.3.5). Catalysed by 5'-nucleotidase: nagD; 5'/3'-nucleotidase: surE.
Nicotinate D-ribonucleoside <=> Nicotinate. Nicotinate D-ribonucleoside + Orthophosphate <=> Nicotinate + alpha-D-Ribose 1-phosphate + H+ (R02295, EC 2.4.2.1). Catalysed by purine-nucleoside phosphorylase: punA.
NAD+ <=> NADP+. ATP + NAD+ <=> ADP + NADP+ (R00104, EC 2.7.1.23). Catalysed by NAD+ kinase: ppnK (V144x_30180).
NAD+ <=> NADP+. NADPH + NAD+ <=> NADP+ + NADH (R00112, EC 1.6.1.1). Catalysed by NAD(P) transhydrogenase: sthA_1 (V144x_11180), sthA_2 (V144x_45650).
dGDP <=> dGTP. dGTP + Pyruvate <=> dGDP + Phosphoenolpyruvate (R01858, EC 2.7.1.40). Catalysed by pyruvate kinase: pyk.
dGDP <=> dGMP. ATP + dGMP <=> ADP + dGDP (R02090, EC 2.7.4.8). Catalysed by guanylate kinase: gmk.
dCDP <=> dCMP. ATP + dCMP <=> ADP + dCDP (R01665, EC 2.7.4.25). Catalysed by CMP/dCMP kinase: cmk.
2-(alpha-D-Mannosyl)-3-phosphoglycerate <=> 2-O-(alpha-D-Mannosyl)-D-glycerate. 2-(alpha-D-Mannosyl)-3-phosphoglycerate + H2O <=> 2-O-(alpha-D-Mannosyl)-D-glycerate + Orthophosphate (R05790, EC 3.1.3.70). Catalysed by mannosyl-3-phosphoglycerate phosphatase: gpgP (V144x_42660).
L-Alanine <=> Pyruvate. L-Alanine + NAD+ + H2O <=> Pyruvate + Ammonia + NADH + H+ (R00396, EC 1.4.1.1). Catalysed by alanine dehydrogenase: ald (V144x_51300).
Formylmethanofuran <=> Formate. Formylmethanofuran + H2O <=> Formate + Methanofuran (R08060, EC 1.2.7.12). Catalysed by formylmethanofuran dehydrogenase subunit A: fhcA; formylmethanofuran dehydrogenase subunit C: fhcC.
5,10-Methenyltetrahydromethanopterin <=> 5,10-Methylenetetrahydromethanopterin. 5,10-Methylenetetrahydromethanopterin + NADP+ <=> 5,10-Methenyltetrahydromethanopterin + NADPH (R08059, EC 1.5.1.-). Catalysed by methylenetetrahydrofolate/methylenetetrahydromethanopterin dehydrogenase (NADP+): mtdA.
4-Guanidinobutanamide <=> 4-Guanidinobutanoate. 4-Guanidinobutanamide + H2O <=> 4-Guanidinobutanoate + Ammonia (R03180, EC 3.5.1.4). Catalysed by amidase: gatA_1.
Indole <=> L-Tryptophan. L-Serine + Indole <=> L-Tryptophan + H2O (R00674, EC 4.2.1.20). Catalysed by tryptophan synthase alpha chain: trpA.
D-Gluconic acid <=> D-Glucono-1,5-lactone. D-Glucono-1,5-lactone + H2O <=> D-Gluconic acid (R01519, EC 3.1.1.17). Catalysed by gluconolactonase: gnl_1, gnl_2, gnl_3, gnl_4, gnl_5, gnl_6.
D-Glucono-1,5-lactone <=> beta-D-Glucose. beta-D-Glucose + NAD+ <=> D-Glucono-1,5-lactone + NADH + H+ (R01520, EC 1.1.1.47). Catalysed by glucose 1-dehydrogenase: ycdF (V144x_06070).
D-Glucono-1,5-lactone <=> beta-D-Glucose. beta-D-Glucose + NADP+ <=> D-Glucono-1,5-lactone + NADPH + H+ (R01521, EC 1.1.1.47). Catalysed by glucose 1-dehydrogenase: ycdF.
O-Phospho-L-serine <=> L-Cysteine. O-Phospho-L-serine + Hydrogen sulfide <=> L-Cysteine + Orthophosphate (R07274, EC 2.5.1.47). Catalysed by cysteine synthase: cysK.
dTTP <=> dTMP. dTTP + H2O <=> dTMP + Diphosphate (R11323, EC 3.6.1.9, 3.6.1.-). Catalysed by nucleoside triphosphate diphosphatase: mazG; nucleoside triphosphate pyrophosphatase: yhdE.
Thymidine <=> dTMP. dTMP + H2O <=> Thymidine + Orthophosphate (R01569, EC 3.1.3.5). Catalysed by 5'-nucleotidase: nagD; 5'/3'-nucleotidase: surE.
7,8-Diaminononanoate <=> 8-Amino-7-(carboxyamino)nonanoate. 7,8-Diaminononanoate + CO2 <=> 8-Amino-7-(carboxyamino)nonanoate (R12933, EC 6.3.3.3). Catalysed by dethiobiotin synthetase: bioD1.
Biotin <=> Biotinyl-5'-AMP. ATP + Biotin <=> Diphosphate + Biotinyl-5'-AMP (R01074, EC 6.3.4.15). Catalysed by BirA family transcriptional regulator, biotin operon repressor / biotin---[acetyl-CoA-carboxylase] ligase: birA (V144x_12440).
Biotinyl-5'-AMP <=> Holo-[carboxylase]. Biotinyl-5'-AMP + Apo-[carboxylase] <=> AMP + Holo-[carboxylase] (R05145, EC 6.3.4.15). Catalysed by BirA family transcriptional regulator, biotin operon repressor / biotin---[acetyl-CoA-carboxylase] ligase: birA.

The pathway described above: Metabolic pathways - Gimesia aquarii
KEGG pathway gaw01100
